Pathway: Carbapenem biosynthesis - Brachyspira hyodysenteriae WA1
KEGG pathway bhy00332
Organism: Brachyspira hyodysenteriae WA1 (Prokaryotes > Bacteria > Spirochaetota > Brachyspira)
Genes are placed on KEGG's reference pathway by orthology. The organism may not use every step.
Only part of this genome's gene assignments is listed here.
Class: Metabolism > Biosynthesis of other secondary metabolites

## Reactions
L-Glutamate => L-Glutamyl 5-phosphate. ATP + L-Glutamate <=> ADP + L-Glutamyl 5-phosphate (R00239, EC 2.7.2.11). Catalysed by glutamate 5-kinase: proB (BHWA1_00686).
L-Glutamyl 5-phosphate => L-Glutamate 5-semialdehyde. L-Glutamate 5-semialdehyde + Orthophosphate + NADP+ <=> L-Glutamyl 5-phosphate + NADPH + H+ (R03313, EC 1.2.1.41). Catalysed by glutamate-5-semialdehyde dehydrogenase: proA (BHWA1_01073).
